Transport in an organism or community that the file does not name (part 1 of 3)
Subsystem of S81_minglc_871_04-11-2021 (andreas-wagner-uzh/community-assembly-2022), a genome-scale metabolic model of an organism or community that the file does not name. It holds 775 reactions.
The model file names no subsystems; reactions are grouped by the subsystem or pathway that their identifiers have in BiGG, VMH, KEGG or MetaCyc, so a group may be only a fragment of its pathway.

reaction | equation | compartment | EC | gene rule | PMID
ijo1366_T_ECOLI_1392_14GLUCANtexi | 14glucan [extracellular space] => 14glucan [periplasm] | several | - | - | -
ijo1366_T_ECOLI_1393_14GLUCANabcpp | 14glucan [periplasm] + H2O [cytosol] + ATP [cytosol] => 14glucan [cytosol] + ADP [cytosol] + Phosphate [cytosol] + H+ [cytosol] | several | - | - | -
ijo1366_T_ECOLI_2034_SULFACtex | sulfac [extracellular space] <=> sulfac [periplasm] | several | - | - | -
ijo1366_T_ECOLI_1633_SULFACabcpp | H2O [cytosol] + ATP [cytosol] + sulfac [periplasm] => ADP [cytosol] + Phosphate [cytosol] + H+ [cytosol] + Sulfoacetate [cytosol] | several | - | - | -
ECOLI_1464_ACOLIPAtex_nottransport | acolipa [periplasm] => acolipa [extracellular space] | several | - | - | -
ijo1366_T_ECOLI_1935_MALDtex | D-Malate [extracellular space] <=> D-Malate [periplasm] | several | - | - | -
ijo1366_T_ECOLI_1367_MALDt2_2pp | 2 H+ [periplasm] + D-Malate [periplasm] => 2 H+ [cytosol] + mal-D [cytosol] | several | - | - | -
ijo1366_T_ECOLI_1818_GLYCAtex | Glycerate [extracellular space] <=> Glycerate [periplasm] | several | - | - | -
ijo1366_T_ECOLI_1819_GLYCAt2rpp | H+ [periplasm] + Glycerate [periplasm] <=> H+ [cytosol] + glyc-R [cytosol] | several | - | - | -
ijo1366_T_ECOLI_1544_CTBTabcpp | H2O [cytosol] + ATP [cytosol] + 4-(Trimethylammonio)but-2-enoate [periplasm] => ADP [cytosol] + Phosphate [cytosol] + H+ [cytosol] + 4-(Trimethylammonio)but-2-enoate [cytosol] | several | - | - | -
ijo1366_T_ECOLI_1677_CTBTt2rpp | H+ [periplasm] + 4-(Trimethylammonio)but-2-enoate [periplasm] <=> H+ [cytosol] + 4-(Trimethylammonio)but-2-enoate [cytosol] | several | - | - | -
ijo1366_T_ECOLI_1603_PA181abcpp | H2O [cytosol] + ATP [cytosol] + 1,2-dioctadec-11-enoyl-sn-glycerol 3-phosphate [cytosol] => ADP [cytosol] + Phosphate [cytosol] + H+ [cytosol] + pa181 [periplasm] | several | - | - | -
ijo1366_T_ECOLI_1693_DAMPtex | dAMP [extracellular space] <=> dAMP [periplasm] | several | - | - | -
ijo1366_T_ECOLI_1997_ORNtex | 2,5-Diaminopentanoate [extracellular space] <=> 2,5-Diaminopentanoate [periplasm] | several | - | - | -
ijo1366_T_ECOLI_1596_ORNabcpp | H2O [cytosol] + ATP [cytosol] + 2,5-Diaminopentanoate [periplasm] => ADP [cytosol] + Phosphate [cytosol] + H+ [cytosol] + orn [cytosol] | several | - | - | -
ijo1366_T_ECOLI_1996_PTRCORNt7pp | ptrc [periplasm] + orn [cytosol] <=> Putrescine [cytosol] + 2,5-Diaminopentanoate [periplasm] | several | - | - | -
ijo1366_T_ECOLI_1510_ARGORNt7pp | arg-L [periplasm] + orn [cytosol] <=> L-Arginine [cytosol] + 2,5-Diaminopentanoate [periplasm] | several | - | - | -
ijo1366_T_ECOLI_1507_ARGt3pp | L-Arginine [cytosol] + H+ [periplasm] => arg-L [periplasm] + H+ [cytosol] | several | - | - | -
ijo1366_T_ECOLI_1508_ARGtex | arg-L [extracellular space] <=> arg-L [periplasm] | several | - | - | -
ijo1366_T_ECOLI_1509_ARGabcpp | H2O [cytosol] + ATP [cytosol] + arg-L [periplasm] => ADP [cytosol] + Phosphate [cytosol] + L-Arginine [cytosol] + H+ [cytosol] | several | - | - | -
ijo1366_T_ECOLI_1476_ARGAGMt7pp | arg-L [periplasm] + agm [cytosol] <=> L-Arginine [cytosol] + agm [periplasm] | several | - | - | -
ijo1366_T_ECOLI_1477_AGMtex | agm [extracellular space] <=> agm [periplasm] | several | - | - | -
ijo1366_T_ECOLI_1763_FUMtex | Fumarate [extracellular space] <=> Fumarate [periplasm] | several | - | - | -
ijo1366_T_ECOLI_1764_FUMt2_2pp | 2 H+ [periplasm] + Fumarate [periplasm] => 2 H+ [cytosol] + fum [cytosol] | several | - | - | -
T_ECOLI_1766_SUCFUMtpp | Succinate [cytosol] + Fumarate [periplasm] <=> succ [periplasm] + fum [cytosol] | several | - | - | -
ijo1366_T_ECOLI_2032_SUCCtex | Succinate [extracellular space] <=> succ [periplasm] | several | - | - | -
ijo1366_T_ECOLI_1373_SUCCt2_2pp | succ [periplasm] + 2 H+ [periplasm] => Succinate [cytosol] + 2 H+ [cytosol] | several | - | - | -
ijo1366_T_ECOLI_2031_TARTRt7pp | Succinate [cytosol] + tartr-L [periplasm] <=> succ [periplasm] + tartr-L [cytosol] | several | - | - | -
ijo1366_T_ECOLI_1377_SUCCt2_3pp | succ [periplasm] + 3 H+ [periplasm] => Succinate [cytosol] + 3 H+ [cytosol] | several | - | - | -
ijo1366_T_ECOLI_1879_SUCCt3pp | Succinate [cytosol] + H+ [periplasm] => succ [periplasm] + H+ [cytosol] | several | - | - | -
ijo1366_T_ECOLI_1658_CITt7pp | Succinate [cytosol] + cit [periplasm] => succ [periplasm] + Citrate [cytosol] | several | - | - | -
ijo1366_CITt3pp: Citrate transport out via proton antiport (periplasm) | H+ [periplasm] + Citrate [cytosol] => H+ [cytosol] + cit [periplasm] | several | - | - | -
ijo1366_T_ECOLI_1657_CITtex | cit [extracellular space] <=> cit [periplasm] | several | - | - | -
ijo1366_T_ECOLI_1765_FUMt2_3pp | 3 H+ [periplasm] + Fumarate [periplasm] => 3 H+ [cytosol] + fum [cytosol] | several | - | - | -
ijo1366_T_ECOLI_1940_MALTPTtexi | maltpt [extracellular space] => maltpt [periplasm] | several | - | - | -
ijo1366_T_ECOLI_1584_MALTPTabcpp | H2O [cytosol] + ATP [cytosol] + maltpt [periplasm] => ADP [cytosol] + Phosphate [cytosol] + H+ [cytosol] + Maltopentaose [cytosol] | several | - | - | -
ijo1366_T_ECOLI_1410_2AGPE181tipp | 2agpe181 [periplasm] => 2-Acyl-sn-glycero-3-phosphoethanolamine (n-C18:1) [cytosol] | several | - | - | -
ijo1366_T_ECOLI_1426_2AGPA160tipp | 2hdecg3p [periplasm] => 2-hexadecanoyl-sn-glycerol 3-phosphate [cytosol] | several | - | - | -
ijo1366_T_ECOLI_2022_SBTtex | Sorbitol [extracellular space] <=> Sorbitol [periplasm] | several | - | - | -
ijo1366_T_ECOLI_2001_SBTptspp | Phosphoenolpyruvate [cytosol] + Sorbitol [periplasm] => Pyruvate [cytosol] + sbt6p [cytosol] | several | - | - | -
ijo1366_T_ECOLI_1874_PYRt2rpp | pyr [periplasm] + H+ [periplasm] <=> Pyruvate [cytosol] + H+ [cytosol] | several | - | - | -
ijo1366_T_ECOLI_2009_PPALtpp | Propanal [cytosol] <=> Propanal [periplasm] | several | - | - | -
ijo1366_T_ECOLI_2010_PPALtex | ppal [extracellular space] <=> Propanal [periplasm] | several | - | - | -
ijo1366_T_ECOLI_2014_PROGLYtex | progly [extracellular space] <=> progly [periplasm] | several | - | - | -
ijo1366_T_ECOLI_1628_PROGLYabcpp | H2O [cytosol] + ATP [cytosol] + progly [periplasm] => ADP [cytosol] + Phosphate [cytosol] + H+ [cytosol] + L-Prolinylglycine [cytosol] | several | - | - | -
ijo1366_T_ECOLI_1737_FE3DCITtonex | H+ [periplasm] + fe3dcit [extracellular space] => H+ [cytosol] + fe3dcit [periplasm] | several | - | - | -
ijo1366_T_ECOLI_1553_FE3DCITabcpp | H2O [cytosol] + ATP [cytosol] + fe3dcit [periplasm] => ADP [cytosol] + Phosphate [cytosol] + H+ [cytosol] + 2 Citrate [cytosol] + fe3 [cytosol] | several | - | - | -
ijo1366_T_ECOLI_2064_UREAtex | urea [extracellular space] <=> urea [periplasm] | several | - | - | -
ijo1366_T_ECOLI_2065_UREAtpp | urea [periplasm] <=> urea [cytosol] | several | - | - | -
ijo1366_T_ECOLI_1998_OROTtex | orot [extracellular space] <=> orot [periplasm] | several | - | - | -
ijo1366_T_ECOLI_1372_OROTt2_2pp | 2 H+ [periplasm] + orot [periplasm] => 2 H+ [cytosol] + orot [cytosol] | several | - | - | -
ijo1366_T_ECOLI_1460_ACMUMtex | acmum [extracellular space] => acmum [periplasm] | several | - | - | -
ijo1366_T_ECOLI_1461_ACMUMptspp | Phosphoenolpyruvate [cytosol] + acmum [periplasm] => Pyruvate [cytosol] + N-acetylmuramate 6-phosphate [cytosol] | several | - | - | -
ijo1366_T_ECOLI_1929_LCTStex | lcts [extracellular space] <=> LACT [periplasm] | several | - | - | -
ijo1366_T_ECOLI_1853_LCTStpp | H+ [periplasm] + LACT [periplasm] <=> H+ [cytosol] + LACT [cytosol] | several | - | - | -
ijo1366_T_ECOLI_1852_LCTSt3ipp | H+ [periplasm] + LACT [cytosol] => H+ [cytosol] + LACT [periplasm] | several | - | - | -
ijo1366_T_ECOLI_1903_H2St1pp | H2S [cytosol] => h2s [periplasm] | several | - | - | -
ijo1366_T_ECOLI_1904_H2Stex | h2s [extracellular space] <=> h2s [periplasm] | several | - | - | -
ijo1366_T_ECOLI_1957_MMETtex | mmet [extracellular space] <=> mmet [periplasm] | several | - | - | -
ijo1366_T_ECOLI_1860_MMETt2pp | H+ [periplasm] + mmet [periplasm] => H+ [cytosol] + mmet [cytosol] | several | - | - | -
ijo1366_T_ECOLI_1947_MANGLYCtex | manglyc [extracellular space] <=> manglyc [periplasm] | several | - | - | -
ijo1366_T_ECOLI_1948_MANGLYCptspp | Phosphoenolpyruvate [cytosol] + manglyc [periplasm] => Pyruvate [cytosol] + 2(alpha-D-Mannosyl-6-phosphate)-D-glycerate [cytosol] | several | - | - | -
ijo1366_T_ECOLI_1761_FUCtex | fuc-L [extracellular space] <=> fuc-L [periplasm] | several | - | - | -
ijo1366_T_ECOLI_1762_FUCtpp | H+ [periplasm] + fuc-L [periplasm] <=> H+ [cytosol] + fuc-L [cytosol] | several | - | - | -
ijo1366_T_ECOLI_1800_GLCNtex | glcn [extracellular space] <=> glcn [periplasm] | several | - | - | -
ijo1366_T_ECOLI_1801_GLCNt2rpp | H+ [periplasm] + glcn [periplasm] <=> H+ [cytosol] + glcn [cytosol] | several | - | - | -
ijo1366_T_ECOLI_2033_SUCRtex | sucr [extracellular space] <=> sucr [periplasm] | several | - | - | -
ijo1366_T_ECOLI_2002_SUCptspp | Phosphoenolpyruvate [cytosol] + sucr [periplasm] => Pyruvate [cytosol] + suc6p [cytosol] | several | - | - | -
ijo1366_T_ECOLI_1543_CRNabcpp | H2O [cytosol] + ATP [cytosol] + crn [periplasm] => ADP [cytosol] + Phosphate [cytosol] + H+ [cytosol] + crn [cytosol] | several | - | - | -
ijo1366_T_ECOLI_1674_CRNt2rpp | H+ [periplasm] + crn [periplasm] <=> H+ [cytosol] + crn [cytosol] | several | - | - | -
ijo1366_T_ECOLI_2007_PNTOtex | pnto-R [extracellular space] <=> pnto-R [periplasm] | several | - | - | -
ijo1366_T_ECOLI_1969_PNTOt4pp | pnto-R [periplasm] + na1 [periplasm] => pnto-R [cytosol] + na1 [cytosol] | several | - | - | -
ijo1366_T_ECOLI_1864_NAt3pp | H+ [periplasm] + na1 [cytosol] => H+ [cytosol] + na1 [periplasm] | several | - | - | -
ijo1366_T_ECOLI_1813_GLYt4pp | gly [periplasm] + na1 [periplasm] => Glycine [cytosol] + na1 [cytosol] | several | - | - | -
ijo1366_GLYt2pp_copy2 | gly [periplasm] + H+ [periplasm] <=> Glycine [cytosol] + H+ [cytosol] | several | - | - | -
ijo1366_T_ECOLI_1369_NAt3_2pp | 2 H+ [periplasm] + na1 [cytosol] => 2 H+ [cytosol] + na1 [periplasm] | several | - | - | -
ijo1366_T_ECOLI_1810_GLUt4pp | glu-L [periplasm] + na1 [periplasm] => L-Glutamate [cytosol] + na1 [cytosol] | several | - | - | -
ijo1366_T_ECOLI_1809_GLUt2rpp | glu-L [periplasm] + H+ [periplasm] <=> L-Glutamate [cytosol] + H+ [cytosol] | several | - | - | -
ijo1366_T_ECOLI_1440_GLUABUTt7pp | glu-L [periplasm] + 4abut [cytosol] <=> L-Glutamate [cytosol] + 4abut [periplasm] | several | - | - | -
ijo1366_T_ECOLI_1442_ABUTt2pp | H+ [periplasm] + 4abut [periplasm] => H+ [cytosol] + 4abut [cytosol] | several | - | - | -
ijo1366_T_ECOLI_1441_ABUTtex | 4abut [extracellular space] <=> 4abut [periplasm] | several | - | - | -
ijo1366_T_ECOLI_1375_NAt3_1p5pp | 3 H+ [periplasm] + 2 na1 [cytosol] => 3 H+ [cytosol] + 2 na1 [periplasm] | several | - | - | -
ijo1366_T_ECOLI_1972_SERt4pp | ser-L [periplasm] + na1 [periplasm] => L-Serine [cytosol] + na1 [cytosol] | several | - | - | -
ijo1366_T_ECOLI_1877_SERt2rpp | ser-L [periplasm] + H+ [periplasm] <=> L-Serine [cytosol] + H+ [cytosol] | several | - | - | -
ijo1366_T_ECOLI_1647_CAt6pp | Ca2+ [cytosol] + na1 [periplasm] <=> ca2 [periplasm] + na1 [cytosol] | several | - | - | -
ijo1366_T_ECOLI_1648_CA2tex | ca2 [extracellular space] <=> ca2 [periplasm] | several | - | - | -
ijo1366_T_ECOLI_1448_ACt4pp | ac [periplasm] + na1 [periplasm] => Acetate [cytosol] + na1 [cytosol] | several | - | - | -
ijo1366_T_ECOLI_1447_ACt2rpp | ac [periplasm] + H+ [periplasm] <=> Acetate [cytosol] + H+ [cytosol] | several | - | - | -
ijo1366_T_ECOLI_1827_GLYCLTt4pp | glyclt [periplasm] + na1 [periplasm] => glyclt [cytosol] + na1 [cytosol] | several | - | - | -
ijo1366_T_ECOLI_1826_GLYCLTt2rpp | H+ [periplasm] + glyclt [periplasm] <=> H+ [cytosol] + glyclt [cytosol] | several | - | - | -
ijo1366_T_ECOLI_1971_PROt4pp | pro-L [periplasm] + na1 [periplasm] => L-Proline [cytosol] + na1 [cytosol] | several | - | - | -
ijo1366_T_ECOLI_1871_PROt2rpp | H+ [periplasm] + pro-L [periplasm] <=> H+ [cytosol] + L-Proline [cytosol] | several | - | - | -
ijo1366_T_ECOLI_1970_PPAt4pp | ppa [periplasm] + na1 [periplasm] => ppa [cytosol] + na1 [cytosol] | several | - | - | -
ijo1366_T_ECOLI_1973_THRt4pp | thr-L [periplasm] + na1 [periplasm] => L-Threonine [cytosol] + na1 [cytosol] | several | - | - | -
ijo1366_T_ECOLI_1880_THRt2pp | H+ [periplasm] + L-Threonine [cytosol] => H+ [cytosol] + thr-L [periplasm] | several | - | - | -
ijo1366_T_ECOLI_1636_THRabcpp | H2O [cytosol] + ATP [cytosol] + thr-L [periplasm] => ADP [cytosol] + Phosphate [cytosol] + H+ [cytosol] + L-Threonine [cytosol] | several | - | - | -
ijo1366_T_ECOLI_1881_THRt2rpp | H+ [periplasm] + thr-L [periplasm] <=> H+ [cytosol] + L-Threonine [cytosol] | several | - | - | -
ijo1366_T_ECOLI_2039_THRtex | thr-L [extracellular space] <=> thr-L [periplasm] | several | - | - | -
ijo1366_T_ECOLI_1918_INOSTt4pp | inost [periplasm] + na1 [periplasm] => inost [cytosol] + na1 [cytosol] | several | - | - | -
ijo1366_T_ECOLI_1487_ALAt4pp | L-Alanine [periplasm] + na1 [periplasm] => L-Alanine [cytosol] + na1 [cytosol] | several | - | - | -
ijo1366_ALAt2pp_copy2 | L-Alanine [periplasm] + H+ [periplasm] <=> L-Alanine [cytosol] + H+ [cytosol] | several | - | - | -
ijo1366_T_ECOLI_1806_GLCUR1Ptex | glcur1p [extracellular space] <=> glcur1p [periplasm] | several | - | - | -
ijo1366_T_ECOLI_1785_GALTtex | galt [extracellular space] <=> galt [periplasm] | several | - | - | -
ijo1366_T_ECOLI_1786_GALTptspp | Phosphoenolpyruvate [cytosol] + galt [periplasm] => Pyruvate [cytosol] + galt1p [cytosol] | several | - | - | -
ijo1366_T_ECOLI_1772_G3PStex | g3ps [extracellular space] <=> g3ps [periplasm] | several | - | - | -
ijo1366_T_ECOLI_1563_G3PSabcpp | H2O [cytosol] + ATP [cytosol] + g3ps [periplasm] => ADP [cytosol] + Phosphate [cytosol] + H+ [cytosol] + g3ps [cytosol] | several | - | - | -
T_ECOLI_254_DM_4HBA | 4hba [cytosol] => 4hba [extracellular space] | several | - | - | -
ijo1366_T_ECOLI_1615_PG161abcpp | H2O [cytosol] + ATP [cytosol] + Phosphatidylglycerol (dihexadec-9-enoyl, n-C16:1) [cytosol] => ADP [cytosol] + Phosphate [cytosol] + H+ [cytosol] + pg161 [periplasm] | several | - | - | -
ijo1366_T_ECOLI_1457_ACGAM1Ptex | acgam1p [extracellular space] <=> acgam1p [periplasm] | several | - | - | -
ijo1366_T_ECOLI_2074_Zn2tex | zn2 [extracellular space] <=> Zn2+ [periplasm] | several | - | - | -
ijo1366_T_ECOLI_1642_ZNabcpp | H2O [cytosol] + ATP [cytosol] + Zn2+ [periplasm] => ADP [cytosol] + Phosphate [cytosol] + Zn2+ [cytosol] + H+ [cytosol] | several | - | - | -
ijo1366_T_ECOLI_1896_ZN2t3pp | Zn2+ [cytosol] + H+ [periplasm] => Zn2+ [periplasm] + H+ [cytosol] | several | - | - | -
ijo1366_T_ECOLI_2075_ZN2tpp | Zn2+ [periplasm] => Zn2+ [cytosol] | several | - | - | -
ijo1366_T_ECOLI_1641_ZN2abcpp | H2O [cytosol] + ATP [cytosol] + Zn2+ [cytosol] => ADP [cytosol] + Phosphate [cytosol] + Zn2+ [periplasm] + H+ [cytosol] | several | - | - | -
ijo1366_T_ECOLI_1723_ETHAtex | etha [extracellular space] <=> etha [periplasm] | several | - | - | -
ijo1366_T_ECOLI_1724_ETHAt2pp | H+ [periplasm] + etha [periplasm] => H+ [cytosol] + etha [cytosol] | several | - | - | -
ijo1366_T_ECOLI_1598_PA140abcpp | H2O [cytosol] + ATP [cytosol] + 1,2-ditetradecanoyl-sn-glycerol 3-phosphate [cytosol] => ADP [cytosol] + Phosphate [cytosol] + H+ [cytosol] + pa140 [periplasm] | several | - | - | -
ijo1366_T_ECOLI_1414_2AGPG160tipp | 2agpg160 [periplasm] => 2-Acyl-sn-glycero-3-phosphoglycerol (n-C16:0) [cytosol] | several | - | - | -
ijo1366_T_ECOLI_1455_ACGAtex | acgam [extracellular space] <=> acgam [periplasm] | several | - | - | -
ijo1366_T_ECOLI_1456_ACGAptspp | Phosphoenolpyruvate [cytosol] + acgam [periplasm] => Pyruvate [cytosol] + acgam6p [cytosol] | several | - | - | -
ijo1366_T_ECOLI_1725_ETHSO3tex | ethso3 [extracellular space] <=> ethso3 [periplasm] | several | - | - | -
ijo1366_T_ECOLI_1550_ETHSO3abcpp | H2O [cytosol] + ATP [cytosol] + ethso3 [periplasm] => ADP [cytosol] + Phosphate [cytosol] + H+ [cytosol] + Ethanesulfonate [cytosol] | several | - | - | -
ijo1366_T_ECOLI_1750_FORtex | for [extracellular space] <=> for [periplasm] | several | - | - | -
ECOLI_1752_FDH4pp_nottransport | for [periplasm] + 2 H+ [cytosol] + Q [cytosol] => CO2 [cytosol] + H+ [periplasm] + QH2 [cytosol] | several | - | - | -
ijo1366_ECOLI_1987_NO3R1bpp_nottransport | Nitrate [periplasm] + QH2 [cytosol] => H2O [periplasm] + Nitrite [periplasm] + Q [cytosol] | several | - | - | -
ijo1366_T_ECOLI_1366_NTRIR4pp | 2 H+ [periplasm] + Nitrite [periplasm] + 3 Menaquinol [cytosol] => 2 H2O [periplasm] + 3 mql7 [cytosol] + nh4 [periplasm] | several | - | - | -
ijo1366_T_ECOLI_1360_HYD2pp | 2 H+ [cytosol] + H2 [cytosol] + mql7 [cytosol] => 2 H+ [periplasm] + Menaquinol [cytosol] | several | - | - | -
ijo1366_ECOLI_1709_DMSOR1pp_nottransport | Menaquinol [cytosol] + DMSO [periplasm] => H2O [periplasm] + Methyl sulfide [periplasm] + mql7 [cytosol] | several | - | - | -
ijo1366_T_ECOLI_1707_DMStex | dms [extracellular space] <=> Methyl sulfide [periplasm] | several | - | - | -
ijo1366_T_ECOLI_1379_NADH17pp | NADH [cytosol] + 4 H+ [cytosol] + mql7 [cytosol] => NAD [cytosol] + 3 H+ [periplasm] + Menaquinol [cytosol] | several | - | - | -
ijo1366_ECOLI_1963_NO3R2bpp_nottransport | Nitrate [periplasm] + Menaquinol [cytosol] => H2O [periplasm] + Nitrite [periplasm] + mql7 [cytosol] | several | - | - | -
ijo1366_T_ECOLI_1866_NO2t2rpp | H+ [periplasm] + Nitrite [periplasm] <=> H+ [cytosol] + no2 [cytosol] | several | - | - | -
ijo1366_T_ECOLI_1984_NO3t7pp | no2 [cytosol] + Nitrate [periplasm] => Nitrite [periplasm] + no3 [cytosol] | several | - | - | -
ijo1366_T_ECOLI_1371_NTRIR3pp | 2 H+ [periplasm] + Nitrite [periplasm] + 3 QH2 [cytosol] => 2 H2O [periplasm] + 3 Q [cytosol] + nh4 [periplasm] | several | - | - | -
ijo1366_ECOLI_1798_GLCDpp_nottransport | H2O [periplasm] + glc-D [periplasm] + Q [cytosol] => H+ [periplasm] + glcn [periplasm] + QH2 [cytosol] | several | - | - | -
ijo1366_T_ECOLI_1378_CYTBO3_4pp | 0.5 O2 [cytosol] + 4 H+ [cytosol] + QH2 [cytosol] => H2O [cytosol] + 4 H+ [periplasm] + Q [cytosol] | several | - | - | -
ijo1366_T_ECOLI_1380_NADH16pp | NADH [cytosol] + 4 H+ [cytosol] + Q [cytosol] => NAD [cytosol] + 3 H+ [periplasm] + QH2 [cytosol] | several | - | - | -
ijo1366_T_ECOLI_1365_NO3R1pp | 2 H+ [cytosol] + no3 [cytosol] + QH2 [cytosol] => H2O [cytosol] + 2 H+ [periplasm] + no2 [cytosol] + Q [cytosol] | several | - | - | -
ijo1366_T_ECOLI_1361_HYD1pp | 2 H+ [cytosol] + H2 [cytosol] + Q [cytosol] => 2 H+ [periplasm] + QH2 [cytosol] | several | - | - | -
ijo1366_T_ECOLI_1359_CYTBDpp | 0.5 O2 [cytosol] + 2 H+ [cytosol] + QH2 [cytosol] => H2O [cytosol] + 2 H+ [periplasm] + Q [cytosol] | several | - | - | -
ijo1366_FDH4pp: Formate dehydrogenase (quinone-8) (periplasm) | for [periplasm] + 2 H+ [cytosol] + Q [cytosol] => co2 [periplasm] + H+ [periplasm] + QH2 [cytosol] | several | - | - | -
ijo1366_T_ECOLI_1985_NO2tex | no2 [extracellular space] <=> Nitrite [periplasm] | several | - | - | -
ijo1366_T_ECOLI_1364_NO3R2pp | 2 H+ [cytosol] + no3 [cytosol] + Menaquinol [cytosol] => H2O [cytosol] + 2 H+ [periplasm] + no2 [cytosol] + mql7 [cytosol] | several | - | - | -
ECOLI_1751_FDH5pp_nottransport | for [periplasm] + 2 H+ [cytosol] + mql7 [cytosol] => CO2 [cytosol] + H+ [periplasm] + Menaquinol [cytosol] | several | - | - | -
ijo1366_T_ECOLI_1363_CYTBD2pp | 0.5 O2 [cytosol] + 2 H+ [cytosol] + Menaquinol [cytosol] => H2O [cytosol] + 2 H+ [periplasm] + mql7 [cytosol] | several | - | - | -
ijo1366_FDH5pp: Formate Dehydrogenase (menaquinone-8) (periplasm) | for [periplasm] + 2 H+ [cytosol] + mql7 [cytosol] => co2 [periplasm] + H+ [periplasm] + Menaquinol [cytosol] | several | - | - | -
ijo1366_ECOLI_1863_TMAOR1pp_nottransport | H+ [periplasm] + tmao [periplasm] + Menaquinol [cytosol] => H2O [periplasm] + tma [periplasm] + mql7 [cytosol] | several | - | - | -
ijo1366_T_ECOLI_2043_TMAtex | tma [extracellular space] <=> tma [periplasm] | several | - | - | -
ijo1366_T_ECOLI_1753_FORt2pp | for [periplasm] + H+ [periplasm] => for [cytosol] + H+ [cytosol] | several | - | - | -
ijo1366_T_ECOLI_1749_FORtppi | for [cytosol] => for [periplasm] | several | - | - | -
ijo1366_T_ECOLI_1823_GLYC3Ptex | glyc3p [extracellular space] <=> glyc3p [periplasm] | several | - | - | -
ijo1366_T_ECOLI_1569_GLYC3Pabcpp | H2O [cytosol] + ATP [cytosol] + glyc3p [periplasm] => ADP [cytosol] + Phosphate [cytosol] + H+ [cytosol] + Glycerol-3-phosphate [cytosol] | several | - | - | -
ijo1366_T_ECOLI_1824_GLYC3Pt6pp | Phosphate [cytosol] + glyc3p [periplasm] => Phosphate [periplasm] + Glycerol-3-phosphate [cytosol] | several | - | - | -
ijo1366_T_ECOLI_1976_NH4tex | nh4 [extracellular space] <=> nh4 [periplasm] | several | - | - | -
ijo1366_T_ECOLI_1730_FALDtex | fald [extracellular space] <=> fald [periplasm] | several | - | - | -
ijo1366_T_ECOLI_1731_FALDtpp | fald [periplasm] <=> Formaldehyde [cytosol] | several | - | - | -
ijo1366_T_ECOLI_2016_PSERtex | pser-L [extracellular space] <=> pser-L [periplasm] | several | - | - | -
ijo1366_T_ECOLI_1936_MALtex | mal-L [extracellular space] <=> mal-L [periplasm] | several | - | - | -
ijo1366_T_ECOLI_1376_MALt2_3pp | 3 H+ [periplasm] + mal-L [periplasm] => 3 H+ [cytosol] + L-Malate [cytosol] | several | - | - | -
ijo1366_MALt3pp: L-malate transport out via proton antiport (periplasm) | H+ [periplasm] + L-Malate [cytosol] => H+ [cytosol] + mal-L [periplasm] | several | - | - | -
ijo1366_T_ECOLI_1368_MALt2_2pp | 2 H+ [periplasm] + mal-L [periplasm] => 2 H+ [cytosol] + L-Malate [cytosol] | several | - | - | -
ijo1366_T_ECOLI_1650_CBL1tonex | H+ [periplasm] + cbl1 [extracellular space] => H+ [cytosol] + cbl1 [periplasm] | several | - | - | -
ijo1366_T_ECOLI_1525_CBL1abcpp | H2O [cytosol] + ATP [cytosol] + cbl1 [periplasm] => ADP [cytosol] + Phosphate [cytosol] + H+ [cytosol] + cbl1 [cytosol] | several | - | - | -
ijo1366_T_ECOLI_1687_CYStex | cys-L [extracellular space] <=> cys-L [periplasm] | several | - | - | -
ijo1366_T_ECOLI_1549_CYSabcpp | H2O [cytosol] + ATP [cytosol] + cys-L [periplasm] => ADP [cytosol] + Phosphate [cytosol] + H+ [cytosol] + L-Cysteine [cytosol] | several | - | - | -
ijo1366_T_ECOLI_1548_CYSabc2pp | H2O [cytosol] + ATP [cytosol] + L-Cysteine [cytosol] => ADP [cytosol] + Phosphate [cytosol] + H+ [cytosol] + cys-L [periplasm] | several | - | - | -
ijo1366_T_ECOLI_1686_CYStpp | L-Cysteine [cytosol] => cys-L [periplasm] | several | - | - | -
T_ECOLI_1739_FE3HOXUtex | H+ [periplasm] + fe3hox-un [cytosol] => H+ [cytosol] + fe3hox-un [periplasm] | several | - | - | -
T_ECOLI_1740_FE3HOXUtpp | H+ [periplasm] + fe3hox-un [periplasm] => H+ [cytosol] + fe3hox-un [extracellular space] | several | - | - | -
ijo1366_FE3HOXUtpp: Fe(III)hydroxamate unloaded secretion (extracellular) | H+ [periplasm] + fe3hox-un [periplasm] => H+ [cytosol] + fe3hox-un [extracellular space] | several | - | - | -
ijo1366_T_ECOLI_1779_GALCTtex | galct-D [extracellular space] <=> galct-D [periplasm] | several | - | - | -
ijo1366_T_ECOLI_1780_GALCTt2rpp | H+ [periplasm] + galct-D [periplasm] <=> H+ [cytosol] + galct-D [cytosol] | several | - | - | -
ijo1366_T_ECOLI_1685_CYSDtex | cys-D [extracellular space] <=> D-Cysteine [periplasm] | several | - | - | -
ijo1366_T_ECOLI_1547_CYSDabcpp | H2O [cytosol] + ATP [cytosol] + D-Cysteine [periplasm] => ADP [cytosol] + Phosphate [cytosol] + H+ [cytosol] + D-Cysteine [cytosol] | several | - | - | -
ijo1366_T_ECOLI_1828_GMPtex | gmp [extracellular space] <=> gmp [periplasm] | several | - | - | -
ijo1366_T_ECOLI_1775_GALBDtex | gal-bD [extracellular space] <=> gal-bD [periplasm] | several | - | - | -
ijo1366_T_ECOLI_1604_PE120abcpp | H2O [cytosol] + ATP [cytosol] + Phosphatidylethanolamine (didodecanoyl, n-C12:0) [cytosol] => ADP [cytosol] + Phosphate [cytosol] + H+ [cytosol] + pe120 [periplasm] | several | - | - | -
ijo1366_T_ECOLI_1662_CO2tpp | co2 [periplasm] <=> CO2 [cytosol] | several | - | - | -
ijo1366_T_ECOLI_2070_XMPtex | xmp [extracellular space] <=> xmp [periplasm] | several | - | - | -
ijo1366_T_ECOLI_1387_12DGR181tipp | 12dgr181 [periplasm] => 1,2-Diacyl-sn-glycerol (dioctadec-11-enoyl, n-C18:1) [cytosol] | several | - | - | -
ijo1366_T_ECOLI_1425_2AGPA161tipp | 2hdec9eg3p [periplasm] => 2-hexadec-9-enoyl-sn-glycerol 3-phosphate [cytosol] | several | - | - | -
ijo1366_T_ECOLI_2018_PYRtex | Pyruvate [extracellular space] <=> pyr [periplasm] | several | - | - | -
ijo1366_T_ECOLI_2046_TRPtex | trp-L [extracellular space] <=> trp-L [periplasm] | several | - | - | -
ijo1366_T_ECOLI_1885_TRPt2rpp | trp-L [periplasm] + H+ [periplasm] <=> L-Tryptophan [cytosol] + H+ [cytosol] | several | - | - | -
ijo1366_T_ECOLI_2015_PSCLYStex | psclys [extracellular space] <=> psclys [periplasm] | several | - | - | -
ijo1366_T_ECOLI_1872_PSCLYSt2pp | H+ [periplasm] + psclys [periplasm] => H+ [cytosol] + Psicoselysine [cytosol] | several | - | - | -
ijo1366_T_ECOLI_1413_2AGPG141tipp | 2agpg141 [periplasm] => 2-Acyl-sn-glycero-3-phosphoglycerol (n-C14:1) [cytosol] | several | - | - | -
ijo1366_ECOLI_1497_AGM3Pt2pp_nottransport | H+ [periplasm] + anhgm3p [periplasm] => H+ [cytosol] + N-Acetyl-D-glucosamine(anhydrous)N-Acetylmuramyl-tripeptide [cytosol] | several | - | - | -
ijo1366_T_ECOLI_1390_12PPDStex | 12ppd-S [extracellular space] <=> 12ppd-S [periplasm] | several | - | - | -
ijo1366_T_ECOLI_1391_12PPDStpp | 12ppd-S [periplasm] <=> 12ppd-S [cytosol] | several | - | - | -
ijo1366_T_ECOLI_2023_DSERtex | ser-D [extracellular space] <=> ser-D [periplasm] | several | - | - | -
ijo1366_T_ECOLI_1876_DSERt2pp | H+ [periplasm] + ser-D [periplasm] => H+ [cytosol] + ser-D [cytosol] | several | - | - | -
ijo1366_T_ECOLI_1622_PGP161abcpp | H2O [cytosol] + ATP [cytosol] + Phosphatidylglycerophosphate (dihexadec-9-enoyl, n-C16:1) [cytosol] => ADP [cytosol] + Phosphate [cytosol] + H+ [cytosol] + pgp161 [periplasm] | several | - | - | -
ijo1366_T_ECOLI_1776_GALtex | gal [extracellular space] <=> gal [periplasm] | several | - | - | -
ijo1366_T_ECOLI_1564_GALabcpp | H2O [cytosol] + ATP [cytosol] + gal [periplasm] => ADP [cytosol] + Phosphate [cytosol] + H+ [cytosol] + gal [cytosol] | several | - | - | -
ijo1366_T_ECOLI_1777_GALt2pp | H+ [periplasm] + gal [periplasm] => H+ [cytosol] + gal [cytosol] | several | - | - | -
ijo1366_T_ECOLI_1433_3CMPtex | 3'-CMP [extracellular space] <=> 3cmp [periplasm] | several | - | - | -
ijo1366_T_ECOLI_1655_CHLtex | chol [extracellular space] <=> chol [periplasm] | several | - | - | -
ijo1366_T_ECOLI_1528_CHLabcpp | H2O [cytosol] + ATP [cytosol] + chol [periplasm] => ADP [cytosol] + Phosphate [cytosol] + H+ [cytosol] + chol [cytosol] | several | - | - | -
ijo1366_T_ECOLI_1656_CHLt2pp | H+ [periplasm] + chol [periplasm] => H+ [cytosol] + chol [cytosol] | several | - | - | -
ijo1366_T_ECOLI_1927_4PEPTtex | LalaDgluMdapDala [extracellular space] <=> LalaDgluMdapDala [periplasm] | several | - | - | -
ijo1366_ECOLI_1928_4PEPTabcpp_nottransport | H2O [cytosol] + ATP [cytosol] + LalaDgluMdapDala [periplasm] => ADP [cytosol] + Phosphate [cytosol] + H+ [cytosol] + L-alanine-D-glutamate-meso-2,6-diaminoheptanedioate-D-alanine [cytosol] | several | - | - | -
ijo1366_T_ECOLI_1453_ACGALtex | acgal [extracellular space] <=> acgal [periplasm] | several | - | - | -
ijo1366_T_ECOLI_1978_NI2tex | ni2 [extracellular space] <=> ni2 [periplasm] | several | - | - | -
ijo1366_T_ECOLI_1595_NI2uabcpp | H2O [cytosol] + ATP [cytosol] + ni2 [periplasm] => ADP [cytosol] + Phosphate [cytosol] + H+ [cytosol] + ni2 [cytosol] | several | - | - | -
ijo1366_T_ECOLI_1594_NI2abcpp | H2O [cytosol] + ATP [cytosol] + ni2 [cytosol] => ADP [cytosol] + Phosphate [cytosol] + H+ [cytosol] + ni2 [periplasm] | several | - | - | -
ijo1366_T_ECOLI_1979_NI2tpp | ni2 [periplasm] => ni2 [cytosol] | several | - | - | -
ijo1366_T_ECOLI_1865_NI2t3pp | H+ [periplasm] + ni2 [cytosol] => H+ [cytosol] + ni2 [periplasm] | several | - | - | -
ijo1366_T_ECOLI_1726_ETOHtex | etoh [extracellular space] <=> etoh [periplasm] | several | - | - | -
T_ECOLI_1727_ETOHt2rpp | H+ [periplasm] + etoh [periplasm] <=> H+ [cytosol] + etoh [cytosol] | several | - | - | -
ijo1366_ETOHtrpp: Ethanol reversible transport via diffusion (periplasm) | etoh [periplasm] <=> etoh [cytosol] | several | - | - | -
ijo1366_T_ECOLI_1398_23CGMPtex | 23cgmp [extracellular space] <=> 23cgmp [periplasm] | several | - | - | -
ijo1366_T_ECOLI_1597_PA120abcpp | H2O [cytosol] + ATP [cytosol] + 1,2-didodecanoyl-sn-glycerol 3-phosphate [cytosol] => ADP [cytosol] + Phosphate [cytosol] + H+ [cytosol] + pa120 [periplasm] | several | - | - | -
T_ECOLI_1115_DM_OXAM | oxam [cytosol] => oxam [extracellular space] | several | - | - | -
ijo1366_T_ECOLI_1612_PG140abcpp | H2O [cytosol] + ATP [cytosol] + Phosphatidylglycerol (ditetradecanoyl, n-C14:0) [cytosol] => ADP [cytosol] + Phosphate [cytosol] + H+ [cytosol] + pg140 [periplasm] | several | - | - | -
ijo1366_T_ECOLI_1458_ACMANAtex | acmana [extracellular space] <=> acmana [periplasm] | several | - | - | -
ijo1366_T_ECOLI_1459_ACMANAptspp | Phosphoenolpyruvate [cytosol] + acmana [periplasm] => Pyruvate [cytosol] + acmanap [cytosol] | several | - | - | -
ijo1366_T_ECOLI_1419_DDGLCNtex | 2ddglcn [extracellular space] <=> 2ddglcn [periplasm] | several | - | - | -
ijo1366_T_ECOLI_1420_DDGLCNt2rpp | H+ [periplasm] + 2ddglcn [periplasm] <=> H+ [cytosol] + 2ddglcn [cytosol] | several | - | - | -
ijo1366_T_ECOLI_1773_G6Ptex | g6p [extracellular space] <=> g6p [periplasm] | several | - | - | -
ijo1366_T_ECOLI_1774_G6Pt6_2pp | 2 Phosphate [cytosol] + g6p [periplasm] => 2 Phosphate [periplasm] + D-glucose-6-phosphate [cytosol] | several | - | - | -
ijo1366_T_ECOLI_1617_PG181abcpp | H2O [cytosol] + ATP [cytosol] + Phosphatidylglycerol (dioctadec-11-enoyl, n-C18:1) [cytosol] => ADP [cytosol] + Phosphate [cytosol] + H+ [cytosol] + pg181 [periplasm] | several | - | - | -
ijo1366_T_ECOLI_1990_O2tex | o2 [extracellular space] <=> O2 [periplasm] | several | - | - | -
ijo1366_T_ECOLI_1682_CYANtex | cyan [extracellular space] <=> cyan [periplasm] | several | - | - | -
ijo1366_T_ECOLI_1911_HYXNtex | hxan [extracellular space] <=> hxan [periplasm] | several | - | - | -
ijo1366_T_ECOLI_1912_HYXNtpp | hxan [periplasm] <=> HYXN [cytosol] | several | - | - | -
ijo1366_T_ECOLI_1451_ACALDtex | Acetaldehyde [extracellular space] <=> acald [periplasm] | several | - | - | -
ijo1366_T_ECOLI_1452_ACALDtpp | acald [periplasm] <=> Acetaldehyde [cytosol] | several | - | - | -
ijo1366_T_ECOLI_1606_PE141abcpp | H2O [cytosol] + ATP [cytosol] + Phosphatidylethanolamine (ditetradec-7-enoyl, n-C14:1) [cytosol] => ADP [cytosol] + Phosphate [cytosol] + H+ [cytosol] + pe141 [periplasm] | several | - | - | -
ijo1366_T_ECOLI_1683_CYNTtex | cynt [extracellular space] <=> cynt [periplasm] | several | - | - | -
ijo1366_T_ECOLI_1684_CYNTt2pp | H+ [periplasm] + cynt [periplasm] => H+ [cytosol] + cynt [cytosol] | several | - | - | -
ijo1366_T_ECOLI_1437_HPPPNtex | 3hpppn [extracellular space] <=> 3hpppn [periplasm] | several | - | - | -
ijo1366_T_ECOLI_1438_HPPPNt2rpp | 3hpppn [periplasm] + H+ [periplasm] <=> 3-(3-hydroxy-phenyl)propionate [cytosol] + H+ [cytosol] | several | - | - | -
ijo1366_T_ECOLI_1841_HOMt2pp | H+ [periplasm] + hom-L [cytosol] => H+ [cytosol] + hom-L [periplasm] | several | - | - | -
ijo1366_T_ECOLI_1909_HOMtex | hom-L [extracellular space] <=> hom-L [periplasm] | several | - | - | -
ijo1366_T_ECOLI_1757_FRULYStex | frulys [extracellular space] <=> frulys [periplasm] | several | - | - | -
ijo1366_T_ECOLI_1758_FRULYSt2pp | H+ [periplasm] + frulys [periplasm] => H+ [cytosol] + Fructoselysine [cytosol] | several | - | - | -
ijo1366_T_ECOLI_1787_GALURtex | galur [extracellular space] <=> galur [periplasm] | several | - | - | -
ijo1366_T_ECOLI_1788_GALURt2rpp | H+ [periplasm] + galur [periplasm] <=> H+ [cytosol] + galur [cytosol] | several | - | - | -
ijo1366_T_ECOLI_1789_GAMtex | gam [extracellular space] <=> gam [periplasm] | several | - | - | -
ijo1366_T_ECOLI_1790_GAMptspp | Phosphoenolpyruvate [cytosol] + gam [periplasm] => Pyruvate [cytosol] + gam6p [cytosol] | several | - | - | -
ijo1366_T_ECOLI_1804_GLCURtex | Glucuronate [extracellular space] <=> glcur [periplasm] | several | - | - | -
ijo1366_T_ECOLI_1805_GLCURt2rpp | H+ [periplasm] + glcur [periplasm] <=> H+ [cytosol] + glcur [cytosol] | several | - | - | -
ijo1366_T_ECOLI_2028_SO3tex | so3 [extracellular space] <=> so3 [periplasm] | several | - | - | -
ijo1366_T_ECOLI_1908_HIStex | his-L [extracellular space] <=> his-L [periplasm] | several | - | - | -
ijo1366_T_ECOLI_1840_HISt2rpp | H+ [periplasm] + his-L [periplasm] <=> H+ [cytosol] + L-Histidine [cytosol] | several | - | - | -
ijo1366_T_ECOLI_1573_HISabcpp | H2O [cytosol] + ATP [cytosol] + his-L [periplasm] => ADP [cytosol] + Phosphate [cytosol] + H+ [cytosol] + L-Histidine [cytosol] | several | - | - | -
ijo1366_T_ECOLI_1626_PIuabcpp | H2O [cytosol] + ATP [cytosol] + Phosphate [periplasm] => ADP [cytosol] + 2 Phosphate [cytosol] + H+ [cytosol] | several | - | - | -
ijo1366_T_ECOLI_1680_CU2tex | cu2 [extracellular space] <=> cu2 [periplasm] | several | - | - | -
ijo1366_T_ECOLI_1681_CU2tpp | cu2 [periplasm] => cu2 [cytosol] | several | - | - | -
ijo1366_T_ECOLI_1546_CU2abcpp | H2O [cytosol] + ATP [cytosol] + cu2 [cytosol] => ADP [cytosol] + Phosphate [cytosol] + H+ [cytosol] + cu2 [periplasm] | several | - | - | -
ijo1366_T_ECOLI_1811_GLYtex | gly [extracellular space] <=> gly [periplasm] | several | - | - | -
ijo1366_T_ECOLI_1812_GLYt2pp | gly [periplasm] + H+ [periplasm] => Glycine [cytosol] + H+ [cytosol] | several | - | - | -
ijo1366_T_ECOLI_2071_XTSNtex | xtsn [extracellular space] <=> xtsn [periplasm] | several | - | - | -
ijo1366_T_ECOLI_1893_XTSNt2rpp | H+ [periplasm] + xtsn [periplasm] <=> H+ [cytosol] + xtsn [cytosol] | several | - | - | -
ijo1366_T_ECOLI_2067_VALtex | val-L [extracellular space] <=> L-Valine [periplasm] | several | - | - | -
ijo1366_T_ECOLI_1891_VALt2rpp | H+ [periplasm] + L-Valine [periplasm] <=> H+ [cytosol] + L-Valine [cytosol] | several | - | - | -
ijo1366_T_ECOLI_1639_VALabcpp | H2O [cytosol] + ATP [cytosol] + L-Valine [periplasm] => ADP [cytosol] + Phosphate [cytosol] + H+ [cytosol] + L-Valine [cytosol] | several | - | - | -
ijo1366_T_ECOLI_1910_HXAtex | hxa [extracellular space] <=> hxa [periplasm] | several | - | - | -
ijo1366_ECOLI_1533_FACOAL60t2pp_nottransport | ATP [cytosol] + CoA [cytosol] + H+ [periplasm] + hxa [periplasm] => PPi [cytosol] + AMP [cytosol] + H+ [cytosol] + hxcoa [cytosol] | several | - | - | -
ijo1366_T_ECOLI_1842_HEXt2rpp | H+ [periplasm] + hxa [periplasm] <=> H+ [cytosol] + hxa [cytosol] | several | - | - | -
ijo1366_T_ECOLI_1406_2AGPE141tipp | 2agpe141 [periplasm] => 2-Acyl-sn-glycero-3-phosphoethanolamine (n-C14:1) [cytosol] | several | - | - | -
ijo1366_T_ECOLI_1625_PHEMEabcpp | H2O [cytosol] + ATP [cytosol] + Heme [cytosol] => ADP [cytosol] + Phosphate [cytosol] + pheme [periplasm] + H+ [cytosol] | several | - | - | -
ijo1366_T_ECOLI_2005_PHEMEtiex | pheme [periplasm] => pheme [extracellular space] | several | - | - | -
ijo1366_T_ECOLI_1400_23DAPPAtex | 23dappa [extracellular space] <=> 23dappa [periplasm] | several | - | - | -
ijo1366_T_ECOLI_1401_23DAPPAt2pp | H+ [periplasm] + 23dappa [periplasm] => H+ [cytosol] + 2,3-Diaminopropionate [cytosol] | several | - | - | -
ijo1366_T_ECOLI_1924_L_LACtex | lac-L [extracellular space] <=> lac-L [periplasm] | several | - | - | -
ijo1366_T_ECOLI_1851_L_LACt2rpp | H+ [periplasm] + lac-L [periplasm] <=> H+ [cytosol] + lac-L [cytosol] | several | - | - | -
ijo1366_T_ECOLI_1744_FECRMtonex | H+ [periplasm] + fecrm [extracellular space] => H+ [cytosol] + fecrm [periplasm] | several | - | - | -